filtered-Reactions.tbl (DriesClose/Validation-PaRMMoSaHN): guanosine ribonucleotides de novo biosynthesis
Organism: an organism or community that the file does not name
15 reactions and 2 genes.

1. ATP:2'-deoxy-5-hydroxymethylcytidine-5'-diphosphate phosphotransferase, EC 2.7.4.6
   ATP + 2'-Deoxy-5-hydroxymethylcytidine-5'-diphosphate <=> ADP + 2'-Deoxy-5-hydroxymethylcytidine-5'-triphosphate  (cytosol)
   Genes: HFBJIN_01030
   KEGG R00139; MetaNetX MNXR106405

2. ATP:UDP phosphotransferase, EC 2.7.4.6
   ATP + UDP <=> ADP + UTP  (cytosol)
   Genes: HFBJIN_01030
   KEGG R00156; MetaNetX MNXR101935

3. ATP:GDP phosphotransferase, EC 2.7.4.6
   ATP + GDP <=> ADP + GTP  (cytosol)
   Genes: HFBJIN_01030
   KEGG R00330; MetaNetX MNXR96119

4. ATP:nucleoside-diphosphate phosphotransferase, EC 2.7.4.6
   ATP + NDP <=> ADP + NTP  (cytosol)
   Genes: HFBJIN_01030
   KEGG R00331; MetaNetX MNXR106478

5. ATP:CDP phosphotransferase, EC 2.7.4.6
   ATP + CDP <=> ADP + CTP  (cytosol)
   Genes: HFBJIN_01030
   KEGG R00570; MetaNetX MNXR101936

6. ATP:IDP phosphotransferase, EC 2.7.4.6
   ATP + IDP <=> ADP + ITP  (cytosol)
   Genes: HFBJIN_01030
   KEGG R00722; MetaNetX MNXR101941

7. ATP:dADP phosphotransferase, EC 2.7.4.6
   ATP + dADP <=> ADP + dATP  (cytosol)
   Genes: HFBJIN_01030
   KEGG R01137; MetaNetX MNXR101940

8. Xanthosine-5'-phosphate:ammonia ligase (AMP-forming), EC 6.3.5.2, 6.3.4.1
   NH3 + ATP + XMP => PPi + 3 H+ + AMP + GMP  (cytosol)
   Genes: HFBJIN_01775
   KEGG R01230; MetaNetX MNXR100383

9. Xanthosine-5'-phosphate:L-glutamine amido-ligase (AMP-forming), EC 6.3.5.2, 6.3.4.1
   H2O + ATP + L-Glutamine + XMP => PPi + 3 H+ + L-Glutamate + AMP + GMP  (cytosol)
   Genes: HFBJIN_01775
   KEGG R01231; MetaNetX MNXR100384

10. ATP:dGDP phosphotransferase, EC 2.7.4.6
   ATP + dGDP <=> ADP + dGTP  (cytosol)
   Genes: HFBJIN_01030
   KEGG R01857; MetaNetX MNXR96118

11. ATP:dTDP phosphotransferase, EC 2.7.4.6
   ATP + dTDP <=> ADP + TTP  (cytosol)
   Genes: HFBJIN_01030
   KEGG R02093; MetaNetX MNXR101937

12. ATP:dCDP phosphotransferase, EC 2.7.4.6
   ATP + dCDP <=> ADP + dCTP  (cytosol)
   Genes: HFBJIN_01030
   KEGG R02326; MetaNetX MNXR101939

13. ATP:dUDP phosphotransferase, EC 2.7.4.6
   ATP + dUDP <=> ADP + dUTP  (cytosol)
   Genes: HFBJIN_01030
   KEGG R02331; MetaNetX MNXR101938

14. ATP:dIDP phosphotransferase, EC 2.7.4.6
   ATP + dIDP <=> ADP + dITP  (cytosol)
   Genes: HFBJIN_01030
   KEGG R03530; MetaNetX MNXR101934

15. 6-thioxanthine 5'-monophosphate:L-glutamine amido-ligase (AMP-forming), EC 6.3.5.2, 6.3.4.1
   H2O + ATP + L-Glutamine + 6-Thioxanthine 5'-monophosphate => PPi + 3 H+ + L-Glutamate + AMP + 6-Thioguanosine monophosphate  (cytosol)
   Genes: HFBJIN_01775
   KEGG R08244; MetaNetX MNXR95107

Genes: HFBJIN_01030, HFBJIN_01775